MG1655_limonene (neilswainston/subliminal): Glyoxylate Metabolism
Organism: Escherichia coli str. K-12 substr. MG1655
4 reactions and 4 genes.
The model file names no subsystems; reactions are grouped by the subsystem or pathway that their identifiers have in BiGG, VMH, KEGG or MetaCyc, so a group may be only a fragment of its pathway.

reaction | equation | compartment | EC | gene rule | PMID
Glyoxalate carboligase | 2 Glyoxylate + H+ -> 2-Hydroxy-3-oxopropanoate + CO2 | cytosol | 4.1.1.47 | gcl | -
Glycerate kinase | ATP + (R)-Glycerate -> 3-Phospho-D-glycerate + ADP + H+ | cytosol | 2.7.1.31 | glxK | -
Glycolate dehydrogenase (NAD) | Glyoxylate + H+ + Nicotinamide adenine dinucleotide - reduced -> Glycolate + Nicotinamide adenine dinucleotide | cytosol | 1.1.1.26, 1.1.1.29, 1.1.1.79 | ghrB or ghrA | -
Glycolate dehydrogenase (NADP) | Glyoxylate + H+ + Nicotinamide adenine dinucleotide phosphate - reduced -> Glycolate + Nicotinamide adenine dinucleotide phosphate | cytosol | 1.1.1.79 | ghrA or ghrB | -